2-Oxocarboxylic acid metabolism - Lysinibacillus irui
KEGG pathway liu01210
Organism: Lysinibacillus irui (Prokaryotes > Bacteria > Bacilli > Lysinibacillus)
Projected from a reference pathway through KEGG orthologs, so not all of it need apply to this organism.
Only part of this genome's gene assignments is listed here.
Class: Pathway map

[Citrate cycle, first carbon oxidation, oxaloacetate => 2-oxoglutarate (module M00010, complete in this genome)]
1) Oxaloacetate + Acetyl-CoA => Citrate. Citrate + CoA <=> Acetyl-CoA + H2O + Oxaloacetate (R00351, EC 2.3.3.5). Catalysed by 2-methylcitrate synthase: citZ (OU989_16400).
2) Citrate => Isocitrate. Citrate <=> cis-Aconitate + H2O (R01325, EC 4.2.1.3). Catalysed by aconitate hydratase A / 2-methylisocitrate dehydratase: acnA (OU989_11795). Then: Isocitrate <=> cis-Aconitate + H2O (R01900, EC 4.2.1.3). Catalysed by aconitate hydratase A / 2-methylisocitrate dehydratase: acnA. Alternatively: Citrate <=> Isocitrate (R01324, EC 4.2.1.3). Catalysed by aconitate hydratase A / 2-methylisocitrate dehydratase: acnA.
3) Isocitrate => 2-Oxoglutarate. Isocitrate + NADP+ <=> Oxalosuccinate + NADPH + H+ (R01899, EC 1.1.1.42). Catalysed by isocitrate dehydrogenase: icd (OU989_16395). Then: Oxalosuccinate <=> 2-Oxoglutarate + CO2 (R00268, EC 1.1.1.42). Catalysed by isocitrate dehydrogenase: icd. Alternatively: Isocitrate + NADP+ <=> 2-Oxoglutarate + CO2 + NADPH + H+ (R00267, EC 1.1.1.42). Catalysed by isocitrate dehydrogenase: icd.

[Ornithine biosynthesis, glutamate => ornithine (module M00028, complete in this genome)]
1) L-Glutamate => N-Acetyl-L-glutamate. Acetyl-CoA + L-Glutamate <=> CoA + N-Acetyl-L-glutamate (R00259, EC 2.3.1.1). Catalysed by glutamate N-acetyltransferase / amino-acid N-acetyltransferase: argJ (OU989_16605).
2) N-Acetyl-L-glutamate => N-Acetyl-L-glutamate 5-phosphate. ATP + N-Acetyl-L-glutamate <=> ADP + N-Acetyl-L-glutamate 5-phosphate (R02649, EC 2.7.2.8). Catalysed by acetylglutamate kinase: argB (OU989_16600).
3) N-Acetyl-L-glutamate 5-phosphate => N-Acetyl-L-glutamate 5-semialdehyde. N-Acetyl-L-glutamate 5-semialdehyde + Orthophosphate + NADP+ <=> N-Acetyl-L-glutamate 5-phosphate + NADPH + H+ (R03443, EC 1.2.1.38). Catalysed by N-acetyl-gamma-glutamyl-phosphate reductase: argC (OU989_16610).
4) N-Acetyl-L-glutamate 5-semialdehyde => N-Acetylornithine. N-Acetylornithine + 2-Oxoglutarate <=> N-Acetyl-L-glutamate 5-semialdehyde + L-Glutamate (R02283, EC 2.6.1.11). Catalysed by acetylornithine/N-succinyldiaminopimelate aminotransferase: OU989_16595.
5) N-Acetylornithine => L-Ornithine. N-Acetylornithine + L-Glutamate <=> L-Ornithine + N-Acetyl-L-glutamate (R02282, EC 2.3.1.35). Catalysed by glutamate N-acetyltransferase / amino-acid N-acetyltransferase: argJ.

[Leucine biosynthesis, 2-oxoisovalerate => 2-oxoisocaproate (module M00432, complete in this genome)]
1) 3-Methyl-2-oxobutanoic acid + Acetyl-CoA => alpha-Isopropylmalate. alpha-Isopropylmalate + CoA <=> Acetyl-CoA + 3-Methyl-2-oxobutanoic acid + H2O (R01213, EC 2.3.3.13). Catalysed by 2-isopropylmalate synthase: OU989_13260, OU989_20640.
2) alpha-Isopropylmalate => (2R,3S)-3-Isopropylmalate. alpha-Isopropylmalate <=> 2-Isopropylmaleate + H2O (R03968, EC 4.2.1.33). Catalysed by 3-isopropylmalate/(R)-2-methylmalate dehydratase large subunit: leuC (OU989_13250); 3-isopropylmalate/(R)-2-methylmalate dehydratase small subunit: leuD (OU989_13245). Then: (2R,3S)-3-Isopropylmalate <=> 2-Isopropylmaleate + H2O (R04001, EC 4.2.1.33). Catalysed by 3-isopropylmalate/(R)-2-methylmalate dehydratase large subunit: leuC; 3-isopropylmalate/(R)-2-methylmalate dehydratase small subunit: leuD.
3) (2R,3S)-3-Isopropylmalate => 4-Methyl-2-oxopentanoate. (2R,3S)-3-Isopropylmalate + NAD+ <=> (2S)-2-Isopropyl-3-oxosuccinate + NADH + H+ (R04426, EC 1.1.1.85). Catalysed by 3-isopropylmalate dehydrogenase: leuB (OU989_13255). Then: 4-Methyl-2-oxopentanoate + CO2 <=> (2S)-2-Isopropyl-3-oxosuccinate (R01652). Non-enzymatic.

[Valine/isoleucine biosynthesis, pyruvate => valine / 2-oxobutanoate => isoleucine (module M00019, partly present)]
1) Pyruvate => (S)-2-Acetolactate. (S)-2-Acetolactate + CO2 <=> 2 Pyruvate (R00226, EC 2.2.1.6). Catalysed by acetolactate synthase I/II/III large subunit: ilvB (OU989_13275), OU989_22205; acetolactate synthase I/III small subunit: ilvN (OU989_13270).
2) (S)-2-Acetolactate <=> 3-Hydroxy-3-methyl-2-oxobutanoic acid (R05071, EC 1.1.1.86). Catalysed by ketol-acid reductoisomerase: ilvC (OU989_13265).
3) 3-Hydroxy-3-methyl-2-oxobutanoic acid => (R)-2,3-Dihydroxy-3-methylbutanoate. (R)-2,3-Dihydroxy-3-methylbutanoate + NADP+ <=> 3-Hydroxy-3-methyl-2-oxobutanoic acid + NADPH + H+ (R04440, EC 1.1.1.86). Catalysed by ketol-acid reductoisomerase: ilvC.
* Alternative to steps 2-3: (S)-2-Acetolactate => (R)-2,3-Dihydroxy-3-methylbutanoate. (R)-2,3-Dihydroxy-3-methylbutanoate + NADP+ <=> (S)-2-Acetolactate + NADPH + H+ (R04439, EC 1.1.1.86). Catalysed by ketol-acid reductoisomerase: ilvC.
4) (R)-2,3-Dihydroxy-3-methylbutanoate => 3-Methyl-2-oxobutanoic acid. (R)-2,3-Dihydroxy-3-methylbutanoate <=> 3-Methyl-2-oxobutanoic acid + H2O (R04441, EC 4.2.1.9). Catalysed by dihydroxy-acid dehydratase: ilvD (OU989_13280).
5) 3-Methyl-2-oxobutanoic acid <=> L-Valine. Reaction R01214.
6) New starting compound: 2-Oxobutanoate => (S)-2-Aceto-2-hydroxybutanoate. Pyruvate + 2-Oxobutanoate <=> (S)-2-Aceto-2-hydroxybutanoate + CO2 (R08648, EC 2.2.1.6). Catalysed by acetolactate synthase I/II/III large subunit: ilvB, OU989_22205; acetolactate synthase I/III small subunit: ilvN.
7) (S)-2-Aceto-2-hydroxybutanoate <=> (R)-3-Hydroxy-3-methyl-2-oxopentanoate (R05069, EC 1.1.1.86). Catalysed by ketol-acid reductoisomerase: ilvC.
8) (R)-3-Hydroxy-3-methyl-2-oxopentanoate => (R)-2,3-Dihydroxy-3-methylpentanoate. (R)-2,3-Dihydroxy-3-methylpentanoate + NADP+ <=> (R)-3-Hydroxy-3-methyl-2-oxopentanoate + NADPH + H+ (R05068, EC 1.1.1.86). Catalysed by ketol-acid reductoisomerase: ilvC.
9) (R)-2,3-Dihydroxy-3-methylpentanoate => (S)-3-Methyl-2-oxopentanoic acid. (R)-2,3-Dihydroxy-3-methylpentanoate <=> (S)-3-Methyl-2-oxopentanoic acid + H2O (R05070, EC 4.2.1.9). Catalysed by dihydroxy-acid dehydratase: ilvD.
10) (S)-3-Methyl-2-oxopentanoic acid <=> L-Isoleucine. Reaction R02199.

[Isoleucine biosynthesis, pyruvate => 2-oxobutanoate (module M00535, partly present)]
1) Pyruvate => (R)-2-Methylmalate. Reaction R07399.
2) (R)-2-Methylmalate => 2-Methylmaleate. (R)-2-Methylmalate <=> 2-Methylmaleate + H2O (R03896, EC 4.2.1.35). Catalysed by 3-isopropylmalate/(R)-2-methylmalate dehydratase large subunit: leuC; 3-isopropylmalate/(R)-2-methylmalate dehydratase small subunit: leuD.
3) 2-Methylmaleate => D-erythro-3-Methylmalate. 2-Methylmaleate + H2O <=> D-erythro-3-Methylmalate (R03898, EC 4.2.1.35). Catalysed by 3-isopropylmalate/(R)-2-methylmalate dehydratase large subunit: leuC; 3-isopropylmalate/(R)-2-methylmalate dehydratase small subunit: leuD.
4) D-erythro-3-Methylmalate => 2-Oxobutanoate. 2-Oxobutanoate + CO2 + NADH + H+ <=> D-erythro-3-Methylmalate + NAD+ (R00994, EC 1.1.1.85). Catalysed by 3-isopropylmalate dehydrogenase: leuB.

[Further reactions]
* L-Aspartate => 4-Phospho-L-aspartate. ATP + L-Aspartate <=> ADP + 4-Phospho-L-aspartate (R00480, EC 2.7.2.4). Catalysed by aspartate kinase: OU989_09045, OU989_16120.
* 4-Phospho-L-aspartate => L-Aspartate 4-semialdehyde. L-Aspartate 4-semialdehyde + Orthophosphate + NADP+ <=> 4-Phospho-L-aspartate + NADPH + H+ (R02291, EC 1.2.1.11). Catalysed by aspartate-semialdehyde dehydrogenase: OU989_05045.
* Links 2-Oxoglutarate + L-Phenylalanine and L-Glutamate + Phenylpyruvate. L-Phenylalanine + 2-Oxoglutarate <=> Phenylpyruvate + L-Glutamate (R00694, EC 2.6.1.1). Catalysed by aspartate aminotransferase: OU989_07305.
* Links 2-Oxoglutarate + L-Tyrosine and L-Glutamate + 3-(4-Hydroxyphenyl)pyruvate. L-Tyrosine + 2-Oxoglutarate <=> 3-(4-Hydroxyphenyl)pyruvate + L-Glutamate (R00734, EC 2.6.1.1). Catalysed by aspartate aminotransferase: OU989_07305.
* 2-Oxoglutarate => Succinyl-CoA. 2 Reduced ferredoxin + Succinyl-CoA + CO2 + 2 H+ <=> 2 Oxidized ferredoxin + 2-Oxoglutarate + CoA (R01197, EC 1.2.7.11, 1.2.7.3). Catalysed by 2-oxoglutarate/2-oxoacid ferredoxin oxidoreductase subunit alpha: OU989_05190; 2-oxoglutarate/2-oxoacid ferredoxin oxidoreductase subunit beta: OU989_05195.
* 2-Oxoglutarate => Succinyl-CoA. 2-Oxoglutarate + CoA + NAD+ <=> Succinyl-CoA + CO2 + NADH + H+ (R08549, EC 1.2.1.105). Catalysed by 2-oxoglutarate dehydrogenase E1 component: OU989_10755; dihydrolipoyl dehydrogenase: lpdA (OU989_03865), lpdA (OU989_13790); 2-oxoglutarate dehydrogenase E2 component (dihydrolipoamide succinyltransferase): odhB (OU989_10760).
* 2-Oxoadipate => Glutaryl-CoA. 2-Oxoadipate + CoA + NAD+ <=> Glutaryl-CoA + CO2 + NADH + H+ (R01933, EC 1.2.1.-). Catalysed by dihydrolipoyl dehydrogenase: lpdA; 2-oxoglutarate dehydrogenase E2 component (dihydrolipoamide succinyltransferase): odhB.
* Pyruvate => Acetyl-CoA. Pyruvate + CoA + NAD+ <=> Acetyl-CoA + CO2 + NADH + H+ (R00209, EC 1.2.1.104). Catalysed by pyruvate dehydrogenase E1 component subunit alpha: pdhA (OU989_03850); pyruvate dehydrogenase E1 component subunit beta: OU989_03855; dihydrolipoyl dehydrogenase: lpdA; pyruvate dehydrogenase E2 component (dihydrolipoyllysine-residue acetyltransferase): OU989_03860.
* Pyruvate => Acetyl-CoA. 2 Reduced ferredoxin + Acetyl-CoA + CO2 + 2 H+ <=> 2 Oxidized ferredoxin + Pyruvate + CoA (R01196, EC 1.2.7.11). Catalysed by 2-oxoglutarate/2-oxoacid ferredoxin oxidoreductase subunit alpha: OU989_05190; 2-oxoglutarate/2-oxoacid ferredoxin oxidoreductase subunit beta: OU989_05195.
* 3-Methyl-2-oxobutanoic acid => 2-Methylpropanoyl-CoA. 3-Methyl-2-oxobutanoic acid + CoA + NAD+ <=> 2-Methylpropanoyl-CoA + CO2 + NADH + H+ (R01210, EC 1.2.1.25). Catalysed by 2-oxoisovalerate dehydrogenase E1 component subunit alpha: OU989_13785; 2-oxoisovalerate dehydrogenase E1 component subunit beta: OU989_13780; dihydrolipoyl dehydrogenase: lpdA; 2-oxoisovalerate dehydrogenase E2 component (dihydrolipoyl transacylase): OU989_13775.
* (S)-3-Methyl-2-oxopentanoic acid => (S)-2-Methylbutanoyl-CoA. (S)-3-Methyl-2-oxopentanoic acid + CoA + NAD+ <=> (S)-2-Methylbutanoyl-CoA + CO2 + NADH + H+ (R03171, EC 1.2.1.25). Catalysed by 2-oxoisovalerate dehydrogenase E1 component subunit alpha: OU989_13785; 2-oxoisovalerate dehydrogenase E1 component subunit beta: OU989_13780; dihydrolipoyl dehydrogenase: lpdA; 2-oxoisovalerate dehydrogenase E2 component (dihydrolipoyl transacylase): OU989_13775.
* Oxaloacetate <=> L-Aspartate. L-Aspartate + 2-Oxoglutarate <=> Oxaloacetate + L-Glutamate (R00355, EC 2.6.1.1). Catalysed by aspartate aminotransferase: OU989_07305.
* alpha-Isopropylmalate => (2R,3S)-3-Isopropylmalate. (2R,3S)-3-Isopropylmalate <=> alpha-Isopropylmalate (R10170, EC 4.2.1.33). Catalysed by 3-isopropylmalate/(R)-2-methylmalate dehydratase large subunit: leuC; 3-isopropylmalate/(R)-2-methylmalate dehydratase small subunit: leuD.
* (2R,3S)-3-Isopropylmalate => 4-Methyl-2-oxopentanoate. (2R,3S)-3-Isopropylmalate + NAD+ <=> 4-Methyl-2-oxopentanoate + CO2 + NADH + H+ (R10052, EC 1.1.1.85). Catalysed by 3-isopropylmalate dehydrogenase: leuB.
* 4-Methyl-2-oxopentanoate => 3-Methylbutanoyl-CoA. 4-Methyl-2-oxopentanoate + CoA + NAD+ <=> 3-Methylbutanoyl-CoA + CO2 + NADH + H+ (R01651, EC 1.2.1.25). Catalysed by 2-oxoisovalerate dehydrogenase E1 component subunit alpha: OU989_13785; 2-oxoisovalerate dehydrogenase E1 component subunit beta: OU989_13780; dihydrolipoyl dehydrogenase: lpdA; 2-oxoisovalerate dehydrogenase E2 component (dihydrolipoyl transacylase): OU989_13775.
* 2-(2'-Methylthio)ethylmalic acid <=> 3-(2'-Methylthio)ethylmalic acid (R08620, EC 4.2.1.170). Catalysed by 3-isopropylmalate/(R)-2-methylmalate dehydratase large subunit: leuC.
* 2-(3'-Methylthio)propylmalic acid <=> 3-(3'-Methylthio)propylmalic acid (R08624, EC 4.2.1.170). Catalysed by 3-isopropylmalate/(R)-2-methylmalate dehydratase large subunit: leuC.
* 2-(4'-Methylthio)butylmalic acid <=> 3-(4'-Methylthio)butylmalic acid (R08628, EC 4.2.1.170). Catalysed by 3-isopropylmalate/(R)-2-methylmalate dehydratase large subunit: leuC.
* 2-(5'-Methylthio)pentylmalic acid <=> 3-(5'-Methylthio)pentylmalic acid (R08634, EC 4.2.1.170). Catalysed by 3-isopropylmalate/(R)-2-methylmalate dehydratase large subunit: leuC.
* 2-(6'-Methylthio)hexylmalic acid <=> 3-(6'-Methylthio)hexylmalic acid (R08641, EC 4.2.1.170). Catalysed by 3-isopropylmalate/(R)-2-methylmalate dehydratase large subunit: leuC.
* 2-(7'-Methylthio)heptylmalic acid <=> 3-(7'-Methylthio)heptylmalic acid (R08645, EC 4.2.1.170). Catalysed by 3-isopropylmalate/(R)-2-methylmalate dehydratase large subunit: leuC.

[Modules complete in this genome]
* Ornithine biosynthesis, glutamate => ornithine (M00028)
* Citrate cycle, first carbon oxidation, oxaloacetate => 2-oxoglutarate (M00010)
* Citrate cycle, second carbon oxidation, 2-oxoglutarate => oxaloacetate (M00011)
* Leucine biosynthesis, 2-oxoisovalerate => 2-oxoisocaproate (M00432)
* Pyruvate oxidation, pyruvate => acetyl-CoA (M00307)
